One subsystem of Lactobacillus siliginis strain DSM 22696 (Tjmoutinho/Lactobacillus), a genome-scale metabolic model of Furfurilactobacillus siliginis: 3 reactions and 3 genes.
The model file names no subsystems; reactions are grouped by the subsystem or pathway that their identifiers have in BiGG, VMH, KEGG or MetaCyc, so a group may be only a fragment of its pathway.

1. 4-hydroxy-5-phenyltetrahydro-1,3-oxazin-2-one:NAD+ oxidoreductase, EC 1.1.1.1
   NAD + 4-Hydroxy-5-phenyltetrahydro-1,3-oxazin-2-one ⇌ NADH + H+ + 5-Phenyl-1,3-oxazinane-2,4-dione  (cytosol)
   Genes: 348151_._3_._peg_._1269 or 348151_._3_._peg_._1502 or 348151_._3_._peg_._680

2. alcophosphamide:NAD+ oxidoreductase, EC 1.1.1.1
   NADH + H+ + Aldophosphamide ⇌ NAD + Alcophosphamide  (cytosol)
   Genes: 348151_._3_._peg_._1269 or 348151_._3_._peg_._1502 or 348151_._3_._peg_._680

3. 2-phenyl-1,3-propanediol monocarbamate:NAD+ oxidoreductase, EC 1.1.1.1
   NAD + 2-Phenyl-1,3-propanediol monocarbamate ⇌ NADH + H+ + 3-Carbamoyl-2-phenylpropionaldehyde  (cytosol)
   Genes: 348151_._3_._peg_._1269 or 348151_._3_._peg_._1502 or 348151_._3_._peg_._680

Genes: 348151_._3_._peg_._1269, 348151_._3_._peg_._1502, 348151_._3_._peg_._680

Subsystem: Drug metabolism - cytochrome P450